Exchange/demand reaction in Salmonella enterica subsp enterica serovar Enteritidis str CDC 2010K 1566
Subsystem of AGORA2 Salmonella enterica subsp enterica serovar Enteritidis str CDC 2010K 1566, a genome-scale metabolic model of Salmonella enterica subsp enterica serovar Enteritidis str CDC 2010K 1566, version 2.01. It holds 205 reactions and 102 genes.

1. Demand for ATP, Cytosolic (DM_atp_c_)
   ATP + H2O → ADP + H+ + phosphate  (cytosol)

2. DNA replication (dreplication)
   → DNA replication  (cytosol)
   Genes: unknown gene and SEEE1566_RS44190 and SEEE1566_RS24515 and SEEE1566_RS24215 and SEEE1566_RS37340 and SEEE1566_RS41390 and unknown gene and SEEE1566_RS30040 and SEEE1566_RS24200 and SEEE1566_RS34060 and SEEE1566_RS27035 and unknown genes and SEEE1566_RS38665 and unknown gene and SEEE1566_RS41355 and unknown gene and SEEE1566_RS24210 and SEEE1566_RS30800 and SEEE1566_RS26270 and SEEE1566_RS32230 and unknown gene and SEEE1566_RS41530

3. Protein biosynthesis (pbiosynthesis)
   → Protein biosynthesis  (cytosol)
   Genes: SEEE1566_RS31430 and SEEE1566_RS25265 and SEEE1566_RS28990 and SEEE1566_RS42400 and SEEE1566_RS30295 and SEEE1566_RS25695 and (SEEE1566_RS37235 or SEEE1566_RS28830) and SEEE1566_RS25650 and SEEE1566_RS28995 and SEEE1566_RS25610 and SEEE1566_RS43495 and (SEEE1566_RS25625 or SEEE1566_RS29970) and SEEE1566_RS25640 and SEEE1566_RS25675 and SEEE1566_RS25615 and SEEE1566_RS38690 and SEEE1566_RS36080 and SEEE1566_RS35080 and SEEE1566_RS25670 and SEEE1566_RS42395 and SEEE1566_RS38590 and SEEE1566_RS45465 and SEEE1566_RS36255 and SEEE1566_RS25655 and SEEE1566_RS43500 and SEEE1566_RS25685 and SEEE1566_RS42945 and SEEE1566_RS25660 and SEEE1566_RS24955 and SEEE1566_RS35120 and SEEE1566_RS41650 and SEEE1566_RS25735 and SEEE1566_RS41525 and SEEE1566_RS39015 and unknown gene and SEEE1566_RS25680 and SEEE1566_RS25600 and SEEE1566_RS0122720 and SEEE1566_RS26515 and SEEE1566_RS43505 and SEEE1566_RS25635 and SEEE1566_RS39605 and SEEE1566_RS27955 and unknown gene and SEEE1566_RS27770 and SEEE1566_RS31750 and SEEE1566_RS25665 and SEEE1566_RS25270 and SEEE1566_RS31440 and SEEE1566_RS25690 and (SEEE1566_RS29965 or SEEE1566_RS0122790) and SEEE1566_RS25620 and SEEE1566_RS25705 and SEEE1566_RS25645 and unknown gene and SEEE1566_RS31445 and SEEE1566_RS39000 and SEEE1566_RS38785 and SEEE1566_RS25720 and SEEE1566_RS25565 and SEEE1566_RS25060 and SEEE1566_RS38775 and SEEE1566_RS43490 and SEEE1566_RS25700 and SEEE1566_RS25710 and SEEE1566_RS44240 and unknown gene and SEEE1566_RS43485 and SEEE1566_RS26530 and SEEE1566_RS25730 and SEEE1566_RS40680 and SEEE1566_RS25065 and SEEE1566_RS25725 and SEEE1566_RS38780 and SEEE1566_RS25715 and SEEE1566_RS30810 and SEEE1566_RS27960

4. RNA transcription (rtranscription)
   → RNA transcription  (cytosol)
   Genes: SEEE1566_RS24975 and SEEE1566_RS41935 and unknown genes and SEEE1566_RS41535 and SEEE1566_RS25605 and unknown gene and SEEE1566_RS24220 and SEEE1566_RS27565 and SEEE1566_RS39005 and SEEE1566_RS38795 and SEEE1566_RS41500 and SEEE1566_RS38790

Boundary reactions, cytosol, leaves the system: 4-Hydroxy-benzyl alcohol; 5-deoxyribose; 5-Methylthio-D-ribose; S-Adenosyl-4-methylthio-2-oxobutanoate; Hydroquinone; Sodium; Biotin; 5-Deoxyadenosine; [ThiS protein].

Boundary reactions, cytosol, both ways: 4,5-dihydroxy-2,3-pentanedione; Produced biomass; 5,6-Dimethylbenzimidazole; Sulfur; Thiocarboxy-[ThiS protein].

Boundary reactions, extracellular space, both ways: (S)-propane-1,2-diol; 1,5-Diaminopentane; 2-Dehydro-3-deoxy-D-gluconate; 2-Demethylmenaquinone 8; (3,4-dihydroxyphenyl)acetate; L-dopa; 3-Hydroxyphenylacetate; 4-Aminobutanoate; 5-Aminosalicylic Acid (Mesalamine); 5-Fluorouracil; 7-Aminoclonazepam; Acetate; N-Acetyl-5-Aminosalicylic Acid; Acetaldehyde; N-acetyl-D-glucosamine; N-Acetylisoniazid; N-acetylneuraminate; Adenine; Adenosylcobalamin; 2-Oxoglutarate; D-alanine; L-alanine; L-alanyl-L-aspartate; L-alanyl-L-glutamine; L-alanyl-L-glutamate; L-alanylglycine; L-alanyl-L-histidine; L-alanyl-L-leucine; L-alanyl-L-threonine; Allantoin; 7-Amino Nitrozepam; L-arabinose; Arbutin; L-arginine; L-aspartate; (R)-3-hydroxybutyrate; benzoate; Benzamide; calcium(2+); Cob(I)alamin; Cob(II)alamin; Cadmium; L-cysteinylglycine; Chloramphenicol; Citrate; Chloride; Carbon dioxide; Co2+; L-Carnitine; cytosine; crotonobetaine; Cu2+; L-cysteine; Clonazepam; Gemcitabine; 2,2-Difluorodeoxyuridine; Dimethyl sulfide; Dimethyl sulfoxide; Dopamine; 2-deoxy-D-ribose; Ethanolamine; Ethanol; 5-Fluorocytosine; Fe2+; Fe3+; Ferrichrome; Formate; D-Fructose; L-Fucose 1-phosphate; L-fucose; Fumarate; D-Glucose 6-phosphate; D-Galactose; D-Galactarate; D-Galactonate; galactitol; D-Galacturonate; D-Glucosamine; gamma-butyrobetaine; glycolaldehyde; D-glucose; D-gluconate; D-glucarate(2-); D-glucuronate; L-glutamine; L-glutamate; Glycine; Glycyl-L-asparagine; Glycyl-L-aspartate; glycine betaine; Glycerol; Glycerol 3-phosphate; Gly-Cys; Glycyl-L-glutamine; Glycyl-L-glutamate; Glycylleucine; Glycyl-L-methionine; Glycylphenylalanine; Glycylproline; Glycyl-L-tyrosine; proton; Water; Hydrogen sulfide; Hexadecanoate (n-C16:0); Hg2+; L-histidine; Hypoxanthine; L-isoleucine; Isoniazid; potassium; D-lactate; L-lactate; L-leucine; L-lysine; L-malate; Maltose; Maltohexaose; maltotriose; D-Mannose; D-Mannose 6-phosphate; mannotriose (beta-1,4); Melibiose; methanol; D-Methionine; L-methionine; L-methionyl-L-alanine; L-methionine-R-sulfoxide; L-Methionine Sulfoxide; magnesium; Mn2+; D-Mannitol; Menaquinone 8; Sodium; Nitrosochloramphenicol; Ammonium; nickel; NMN; Nitrite; Nitrate; Nitrazepam, Benzalin, Neozepam; O2; Oxaloacetate; octadecanoate (n-C18:0); Ornithine; oxalate(2-); Lead; p-Cresol; L-phenylalanine; Protoheme; hydrogenphosphate.

Boundary reactions, extracellular space, both ways: Pimelate; (R)-Pantothenate; Propionate; Diphosphate; Phenylpropanoate; L-proline; Putrescine; Pyruvate; D-ribose; Riboflavin; L-Rhamnose; Salicin; D-glucitol; selenate; selenite; D-serine; L-serine; Siroheme; sulfate; Spermidine; Succinate; Sucrose; Thiamin; L-threonine; trimethylamine; Trimethylamine N-oxide; Trehalose; L-tryptophan; thiosulfate(2-); tetradecanoate (n-C14:0); L-tyrosine; uracil; L-valine; Xanthine; xanthosine; aldehydo-D-xylose; Zinc.